One subsystem of SRR9205560.asm1 (Gibbons-Lab/2021_microbiome_course_data), a genome-scale metabolic model of an organism or community that the file does not name: 5 reactions and 3 genes.
The model file names no subsystems; reactions are grouped by the subsystem or pathway that their identifiers have in BiGG, VMH, KEGG or MetaCyc, so a group may be only a fragment of its pathway.

1. Nicotinate-mononucleotide adenylyltransferase, EC 6.3.5.1
   ATP + Deamino-NAD+ + L-Glutamine + H2O => AMP + L-Glutamate + H+ + NAD+ + Diphosphate  (cytosol)
   Genes: k141_60_33

2. Nicotinamide ribonucleotide phosphohydrolase, EC 3.1.3.-, 3.1.3.5
   H2O + NMN => Phosphate + N Ribosylnicotinamide  (cytosol)
   Genes: k141_63_141

3. Purine nucleoside phosphorylase, EC 2.4.2.1
   Phosphate + N Ribosylnicotinamide <=> H+ + Nicotinamide + Alpha-D-Ribose 1-phosphate  (cytosol)
   Genes: k141_95_74

4. Nucleotide phosphatase, EC 2.4.2.1
   H+ + Nicotinate + Alpha-D-Ribose 1-phosphate => Nicotinate D-ribonucleoside + Phosphate  (cytosol)
   Genes: k141_95_74

5. 5'-nucleotidase, EC 3.1.3.-, 3.1.3.5
   H2O + Nicotinate D-ribonucleotide => Nicotinate D-ribonucleoside + Phosphate  (cytosol)
   Genes: k141_63_141

Genes: k141_60_33, k141_63_141, k141_95_74

Subsystem: NAD Metabolism